698950.3 (emmamglass/bacterialvaginosis_interactions): Peptidoglycan biosynthesis
Organism: Gardnerella vaginalis 284V
8 reactions and 6 genes.
The model file names no subsystems; reactions are grouped by the subsystem or pathway that their identifiers have in BiGG, VMH, KEGG or MetaCyc, so a group may be only a fragment of its pathway.
The model names genes by KEGG entries, such as slac:SKTS_14590. These are probably homologs, not this organism's own genes.

1. Udp-N-Acetylmuramoyl-L-Alanyl-D-Glutamyl-L-Lysine:Alanyl-D-Alanine Ligase (Adp-Forming) (rxn03140_c), EC 6.3.2.10
   UDP-N-acetylmuramoyl-L-alanyl-D-glutamyl-L-lysine + ATP + Ala-Ala <=> UDP-N-acetylmuramoyl-L-alanyl-D-glutamyl-L-lysyl-D-alanyl-D-alanine + ADP + Phosphate + H+  (cytosol)
   Genes: slac:SKTS_14590 or gvh:HMPREF9231_1087

2. Undecaprenyl-diphosphate phosphohydrolase (rxn03901_c), EC 3.6.1.27
   Bactoprenyl diphosphate + H2O => Phosphate + 2 H+ + Undecaprenylphosphate  (cytosol)
   Genes: lje:BUE77_02575

3. Udpmurac(Oyl-L-Ala-D-Gamma-Glu-L-Lys-D-Ala-D-Ala):Undecaprenyl-Phosphate Phospho-N-Acetylmuramoyl-Pentapeptide-Transferase (rxn03903_c), EC 2.7.8.13
   Undecaprenylphosphate + UDPMurAc(oyl-L-Ala-D-gamma-Glu-L-Lys-D-Ala-D-Ala) <=> MurAc(oyl-L-Ala-D-gamma-Glu-L-Lys-D-Ala-D-Ala)-diphospho- undecaprenol + UMP  (cytosol)
   Genes: gvh:HMPREF9231_1086

4. Udp-N-Acetylmuramoyl-L-Alanyl-Gamma-D-Glutamyl-Meso-2,6-Diaminopimeloyl-D-Alanyl-D-Alanine:Undecaprenyl-Phosphate Phospho-N-Acetylmuramoyl-Pentapeptide-Transferase (rxn03904_c), EC 2.7.8.13
   Undecaprenylphosphate + UDP-N-acetylmuramoyl-L-alanyl-D-glutamyl-6-carboxy-L-lysyl-D-alanyl- D-alanine <=> UMP + Undecaprenyl-diphospho-N-acetylmuramoyl-L-alanyl-D-glutamyl-meso-2-6-diaminopimeloyl-D-alanyl-D-alanine  (cytosol)
   Genes: gvh:HMPREF9231_1086

5. Udp-N-Acetyl-D-Glucosamine:Undecaprenyl-Diphospho-N-Acetylmuramoyl-L-Alanyl-Gamma-D-Glutamyl-Meso-2,6-Diaminopimeloyl-D-Alanyl-D-Alanine 4-Beta-N-Acetylglucosaminlytransferase (rxn03408_c), EC 2.4.1.227
   Undecaprenyl-diphospho-N-acetylmuramoyl-L-alanyl-D-glutamyl-meso-2-6-diaminopimeloyl-D-alanyl-D-alanine + UDP-N-acetylglucosamine <=> Undecaprenyl-diphospho-N-acetylmuramoyl--N-acetylglucosamine-L-ala-D-glu-meso-2-6-diaminopimeloyl-D-ala-D-ala + UDP  (cytosol)
   Genes: lxy:O159_16300 or gvh:HMPREF9231_1083

6. Udp-N-Acetyl-D-Glucosamine:N-Acetyl-Alpha-D-Muramyl(Oyl-L-Ala-Gamma-D-Glu-L-Lys-D-Ala-D-Ala)-Diphosphoundecaprenol 4-Beta-N-Acetylglucosaminlytransferase (rxn03933_c), EC 2.4.1.227
   MurAc(oyl-L-Ala-D-gamma-Glu-L-Lys-D-Ala-D-Ala)-diphospho- undecaprenol + UDP-N-acetylglucosamine <=> Undecaprenyl-diphospho-N-acetylmuramoyl-(N-acetylglucosamine)-L-alanyl-gamma-D-glutamyl-L-lysyl-D-alanyl-D-alanine + UDP  (cytosol)
   Genes: lxy:O159_16300 or gvh:HMPREF9231_1083

7. UDP-N-acetylmuramoyl-L-alanyl-D-glutamate:L-lysine ligase (rxn02010_c), EC 6.3.2.7
   ATP + L-Lysine + UDP-N-acetylmuramoyl-L-alanyl-D-glutamate => UDP-N-acetylmuramoyl-L-alanyl-gamma-D-glutamyl-L-lysine + ADP + Phosphate + H+  (cytosol)

8. UDP-N-acetylmuramoyl-L-alanyl-D-glutamyl-L-lysine:alanyl-D-alanine (rxn03141_c), EC 6.3.2.10
   ATP + Ala-Ala + UDP-N-acetylmuramoyl-L-alanyl-gamma-D-glutamyl-L-lysine => UDPMurAc(oyl-L-Ala-D-gamma-Glu-L-Lys-D-Ala-D-Ala) + ADP + Phosphate + H+  (cytosol)

Genes: slac:SKTS_14590, gvh:HMPREF9231_1087, lxy:O159_16300, gvh:HMPREF9231_1083, gvh:HMPREF9231_1086, lje:BUE77_02575